Glycerophospholipid metabolism in Sarcina nov ERR171266 (part 2 of 2)
Subsystem of AGORA2 Sarcina nov ERR171266, a genome-scale metabolic model of Sarcina nov ERR171266, version 2.01. It holds 173 reactions and 25 genes.

reaction | equation | compartment | EC | gene rule | PMID
isotetradecanoyl-glycerol-3-phosphate O-acyltransferase | Glycerol 3-phosphate + H+ + fa1coa,Iso-C14:0 CoA Isotetradecanoyl-CoA → 1-isotetradecanoyl-sn-glycerol 3-phosphate (12-methyl-tridecanoyl, iso-C14) + CoA | cytosol | 2.3.1.15 | ERR171266.contigs.RAST.CDS.2304 and ERR171266.contigs.RAST.CDS.3445 | -
isotetradecanoyl-1-acylglycerol-3-phosphate O-acyltransferase | 1-isotetradecanoyl-sn-glycerol 3-phosphate (12-methyl-tridecanoyl, iso-C14) + fa1coa,Iso-C14:0 CoA Isotetradecanoyl-CoA → CoA + H+ + 1,2-diisotetradecanoyl-sn-glycerol 3-phosphate (12-methyl-tridecanoyl, iso-C14) | cytosol | 2.3.1.51 | ERR171266.contigs.RAST.CDS.3606 or ERR171266.contigs.RAST.CDS.722 or ERR171266.contigs.RAST.CDS.793 | -
isotetradecanoyl-phosphatidate cytidylyltransferase | CTP + H+ + 1,2-diisotetradecanoyl-sn-glycerol 3-phosphate (12-methyl-tridecanoyl, iso-C14) → CDP-1,2-diisotetradecanoylglycerol (12-methyl-tridecanoyl, iso-C14) + Diphosphate | cytosol | 2.7.7.41 | ERR171266.contigs.RAST.CDS.3471 | -
isotetradecanoyl-CDPdiacylglycerolsn-glycerol-3-phosphate 3-phosphatidyltransferase | CDP-1,2-diisotetradecanoylglycerol (12-methyl-tridecanoyl, iso-C14) + Glycerol 3-phosphate → CMP + H+ + Phosphatidylglycerophosphate (12-methyltridecanoyl, iso-C14) | cytosol | 2.7.8.5 | ERR171266.contigs.RAST.CDS.587 | -
isotetradecanoyl-CDPdiacylglycerol-serine O-phosphatidyltransferase | CDP-1,2-diisotetradecanoylglycerol (12-methyl-tridecanoyl, iso-C14) + L-serine → CMP + H+ + Phosphatidylserine (12-methyl-tridecanoyl, iso-C14) | cytosol | 2.7.8.8 | ERR171266.contigs.RAST.CDS.3613 | -
isotetradecanoyl-phosphatidylserine decarboxylase | H+ + Phosphatidylserine (12-methyl-tridecanoyl, iso-C14) → CO2 + Phosphatidylethanolamine (12-methyl-tridecanoyl, iso-C14) | cytosol | 4.1.1.65 | ERR171266.contigs.RAST.CDS.1859 | -
isopentadecanoyl-glycerol-3-phosphate O-acyltransferase | Glycerol 3-phosphate + H+ + fa3coa,Iso-C15:0 CoA Isopentadecanoyl-CoA → 1-isopentadecanoyl-sn-glycerol 3-phosphate (13-methyl-tetradecanoyl, iso-C15) + CoA | cytosol | 2.3.1.15 | ERR171266.contigs.RAST.CDS.3445 and ERR171266.contigs.RAST.CDS.2304 | -
isopentadecanoyl-1-acylglycerol-3-phosphate O-acyltransferase | 1-isopentadecanoyl-sn-glycerol 3-phosphate (13-methyl-tetradecanoyl, iso-C15) + fa3coa,Iso-C15:0 CoA Isopentadecanoyl-CoA → CoA + H+ + 1,2-diisopentadecanoyl-sn-glycerol 3-phosphate (13-methyl-tetradecanoyl, iso-C15) | cytosol | 2.3.1.51 | ERR171266.contigs.RAST.CDS.793 or ERR171266.contigs.RAST.CDS.3606 or ERR171266.contigs.RAST.CDS.722 | -
isopentadecanoyl-phosphatidate cytidylyltransferase | CTP + H+ + 1,2-diisopentadecanoyl-sn-glycerol 3-phosphate (13-methyl-tetradecanoyl, iso-C15) → CDP-1,2-diisopentadecanoylglycerol (13-methyl-tetradecanoyl, iso-C15) + Diphosphate | cytosol | 2.7.7.41 | ERR171266.contigs.RAST.CDS.3471 | -
isopentadecanoyl-CDPdiacylglycerolsn-glycerol-3-phosphate 3-phosphatidyltransferase | CDP-1,2-diisopentadecanoylglycerol (13-methyl-tetradecanoyl, iso-C15) + Glycerol 3-phosphate → CMP + H+ + Phosphatidylglycerophosphate (13-methyltetradecanoyl, iso-C15) | cytosol | 2.7.8.5 | ERR171266.contigs.RAST.CDS.587 | -
isopentadecanoyl-CDPdiacylglycerol-serine O-phosphatidyltransferase | CDP-1,2-diisopentadecanoylglycerol (13-methyl-tetradecanoyl, iso-C15) + L-serine → CMP + H+ + Phosphatidylserine (13-methyl-tetradecanoyl, iso-C15) | cytosol | 2.7.8.8 | ERR171266.contigs.RAST.CDS.3613 | -
isopentadecanoyl-phosphatidylserine decarboxylase | H+ + Phosphatidylserine (13-methyl-tetradecanoyl, iso-C15) → CO2 + Phosphatidylethanolamine (13-methyl-tetradecanoyl, iso-C15) | cytosol | 4.1.1.65 | ERR171266.contigs.RAST.CDS.1859 | -
isohexadecanoyl-glycerol-3-phosphate O-acyltransferase | Glycerol 3-phosphate + H+ + fa6coa,Iso-C16:0 CoA Isohexadecanoyl-CoA → 1-isohexadecanoyl-sn-glycerol 3-phosphate (14-methyl-pentadecanoyl, iso-C16) + CoA | cytosol | 2.3.1.15 | ERR171266.contigs.RAST.CDS.2304 and ERR171266.contigs.RAST.CDS.3445 | -
isohexadecanoyl-1-acylglycerol-3-phosphate O-acyltransferase | 1-isohexadecanoyl-sn-glycerol 3-phosphate (14-methyl-pentadecanoyl, iso-C16) + fa6coa,Iso-C16:0 CoA Isohexadecanoyl-CoA → CoA + H+ + 1,2-diisohexadecanoyl-sn-glycerol 3-phosphate (14-methyl-pentadecanoyl, iso-C16) | cytosol | 2.3.1.51 | ERR171266.contigs.RAST.CDS.3606 or ERR171266.contigs.RAST.CDS.722 or ERR171266.contigs.RAST.CDS.793 | -
isohexadecanoyl-phosphatidate cytidylyltransferase | CTP + H+ + 1,2-diisohexadecanoyl-sn-glycerol 3-phosphate (14-methyl-pentadecanoyl, iso-C16) → CDP-1,2-diisohexadecanoylglycerol (14-methyl-pentadecanoyl, iso-C16) + Diphosphate | cytosol | 2.7.7.41 | ERR171266.contigs.RAST.CDS.3471 | -
isohexadecanoyl-CDPdiacylglycerolsn-glycerol-3-phosphate 3-phosphatidyltransferase | CDP-1,2-diisohexadecanoylglycerol (14-methyl-pentadecanoyl, iso-C16) + Glycerol 3-phosphate → CMP + H+ + Phosphatidylglycerophosphate (14-methylpentadecanoyl, iso-C16) | cytosol | 2.7.8.5 | ERR171266.contigs.RAST.CDS.587 | -
isohexadecanoyl-CDPdiacylglycerol-serine O-phosphatidyltransferase | CDP-1,2-diisohexadecanoylglycerol (14-methyl-pentadecanoyl, iso-C16) + L-serine → CMP + H+ + Phosphatidylserine (14-methyl-pentadecanoyl, iso-C16) | cytosol | 2.7.8.8 | ERR171266.contigs.RAST.CDS.3613 | -
isohexadecanoyl-phosphatidylserine decarboxylase | H+ + Phosphatidylserine (14-methyl-pentadecanoyl, iso-C16) → CO2 + Phosphatidylethanolamine (14-methyl-pentadecanoyl, iso-C16) | cytosol | 4.1.1.65 | ERR171266.contigs.RAST.CDS.1859 | -
isoheptadecanoyl-glycerol-3-phosphate O-acyltransferase | Glycerol 3-phosphate + fa11coa, Iso-C17:0 CoA Isoheptadecanoyl-CoA → 1-isoheptadecanoyl-sn-glycerol 3-phosphate (15-methyl-hexadecanoyl, iso-C17) + CoA | cytosol | 2.3.1.15 | ERR171266.contigs.RAST.CDS.2304 and ERR171266.contigs.RAST.CDS.3445 | -
isoheptadecanoyl-1-acylglycerol-3-phosphate O-acyltransferase | 1-isoheptadecanoyl-sn-glycerol 3-phosphate (15-methyl-hexadecanoyl, iso-C17) + fa11coa, Iso-C17:0 CoA Isoheptadecanoyl-CoA → CoA + 1,2-diisoheptadecanoyl-sn-glycerol 3-phosphate (15-methyl-hexadecanoyl, iso-C17) | cytosol | 2.3.1.51 | ERR171266.contigs.RAST.CDS.3606 or ERR171266.contigs.RAST.CDS.722 or ERR171266.contigs.RAST.CDS.793 | -
isoheptadecanoyl-phosphatidate cytidylyltransferase | CTP + H+ + 1,2-diisoheptadecanoyl-sn-glycerol 3-phosphate (15-methyl-hexadecanoyl, iso-C17) → CDP-1,2-diisoheptadecanoylglycerol (15-methyl-hexadecanoyl, iso-C17) + Diphosphate | cytosol | 2.7.7.41 | ERR171266.contigs.RAST.CDS.3471 | -
isoheptadecanoyl-CDPdiacylglycerolsn-glycerol-3-phosphate 3-phosphatidyltransferase | CDP-1,2-diisoheptadecanoylglycerol (15-methyl-hexadecanoyl, iso-C17) + Glycerol 3-phosphate → CMP + H+ + Phosphatidylglycerophosphate (15-methyl-hexadecanoyl, iso-C17) | cytosol | 2.7.8.5 | ERR171266.contigs.RAST.CDS.587 | -
isoheptadecanoyl-Phosphatidylglycerophosphate phosphohydrolase | H2O + Phosphatidylglycerophosphate (15-methyl-hexadecanoyl, iso-C17) → Phosphatidylglycerol (15-methyl-hexadecanoyl, iso-C17) + phosphate | cytosol | 3.1.3.27 | - | -
isoheptadecanoyl-CDPdiacylglycerol-serine O-phosphatidyltransferase | CDP-1,2-diisoheptadecanoylglycerol (15-methyl-hexadecanoyl, iso-C17) + L-serine → CMP + H+ + Phosphatidylserine (15-methyl-hexadecanoyl, iso-C17) | cytosol | 2.7.8.8 | ERR171266.contigs.RAST.CDS.3613 | -
isoheptadecanoyl-phosphatidylserine decarboxylase | H+ + Phosphatidylserine (15-methyl-hexadecanoyl, iso-C17) → CO2 + Phosphatidylethanolamine (15-methyl-hexadecanoyl, iso-C17) | cytosol | 4.1.1.65 | ERR171266.contigs.RAST.CDS.1859 | -
glycerol-3-phosphate cytidylyltransferase | CTP + Glycerol 3-phosphate + H+ → CDPglycerol + Diphosphate | cytosol | 2.7.7.39 | ERR171266.contigs.RAST.CDS.1525 | -
Glycerol-3-Phosphate Dehydrogenase (NAD) | Glycerol 3-phosphate + NAD+ ⇌ Dihydroxyacetone phosphate + H+ + NADH | cytosol | 1.1.1.94 | ERR171266.contigs.RAST.CDS.3411 | -
Alkaline Phosphatase | Dihydroxyacetone phosphate + H2O → glycerone + phosphate | cytosol | 3.1.3.1 | ERR171266.contigs.RAST.CDS.1570 | -
glycerol-3-phosphate dehydrogenase (NADP) | Glycerol 3-phosphate + NADP+ → Dihydroxyacetone phosphate + H+ + NADPH | cytosol | 1.1.1.94 | ERR171266.contigs.RAST.CDS.3411 | -
Phosphatidylserine syntase (n-C18:0) | CDP-1,2-dioctadecanoylglycerol + L-serine → CMP + H+ + phosphatidylserine (dioctadecanoyl, n-C18:0) | cytosol | 2.7.8.8 | ERR171266.contigs.RAST.CDS.3613 | -
Phosphatidylserine decarboxylase (n-C18:0) | H+ + phosphatidylserine (dioctadecanoyl, n-C18:0) → CO2 + phosphatidylethanolamine (dioctadecanoyl, n-C18:0) | cytosol | 4.1.1.65 | ERR171266.contigs.RAST.CDS.1859 | -
anteisopentadecanoyl-UDP-glucosyltransferase (monoglucosyl) | 1,2-Dianteisopentadecanoyl-sn-glycerol + UDPglucose ⇌ H+ + Monoglucosyl-1,2 dianteisopentadecanoylglycerol + UDP | cytosol | - | ERR171266.contigs.RAST.CDS.3048 or ERR171266.contigs.RAST.CDS.2782 | -
anteisopentadecanoyl-UDP-glucosyltransferase (diglucosyl) | Monoglucosyl-1,2 dianteisopentadecanoylglycerol + UDPglucose ⇌ Diglucosyl-1,2 dianteisopentadecanoylglycerol + H+ + UDP | cytosol | - | ERR171266.contigs.RAST.CDS.3048 or ERR171266.contigs.RAST.CDS.2782 | -
apolipoprotein N acyl transferase | Acetyl-CoA + H2O + 2,3,4,5-Tetrahydrodipicolinate ⇌ N Acetyl L 2 amino 6 oxopimelate + CoA | cytosol | 2.3.1.- | ERR171266.contigs.RAST.CDS.1038 | -
diacylglycerol kinase (n-C12:0) | 1,2-Diacyl-sn-glycerol (didodecanoyl, n-C12:0) + ATP → ADP + H+ + 1,2-didodecanoyl-sn-glycerol 3-phosphate | cytosol | 2.7.1.107 | ERR171266.contigs.RAST.CDS.2013 | -
diacylglycerol kinase (n-C14:0) | 1,2-Diacyl-sn-glycerol (ditetradecanoyl, n-C14:0) + ATP → ADP + H+ + 1,2-ditetradecanoyl-sn-glycerol 3-phosphate | cytosol | 2.7.1.107 | ERR171266.contigs.RAST.CDS.2013 | -
diacylglycerol kinase (n-C14:1) | 1,2-Diacyl-sn-glycerol (ditetradec-7-enoyl, n-C14:1) + ATP → ADP + H+ + 1,2-ditetradec-7-enoyl-sn-glycerol 3-phosphate | cytosol | 2.7.1.107 | ERR171266.contigs.RAST.CDS.2013 | -
diacylglycerol kinase (n-C16:0) | 1,2-Diacyl-sn-glycerol (dihexadecanoyl, n-C16:0) + ATP → ADP + H+ + 1,2-dihexadecanoyl-sn-glycerol 3-phosphate | cytosol | 2.7.1.107 | ERR171266.contigs.RAST.CDS.2013 | -
diacylglycerol kinase (n-C16:1) | 1,2-Diacyl-sn-glycerol (dihexadec-9-enoyl, n-C16:1) + ATP → ADP + H+ + 1,2-dihexadec-9-enoyl-sn-glycerol 3-phosphate | cytosol | 2.7.1.107 | ERR171266.contigs.RAST.CDS.2013 | -
diacylglycerol kinase (n-C18:0) | 1,2-Diacyl-sn-glycerol (dioctadecanoyl, n-C18:0) + ATP → ADP + H+ + 1,2-dioctadecanoyl-sn-glycerol 3-phosphate | cytosol | 2.7.1.107 | ERR171266.contigs.RAST.CDS.2013 | -
diacylglycerol kinase (n-C18:1) | 1,2-Diacyl-sn-glycerol (dioctadec-11-enoyl, n-C18:1) + ATP → ADP + H+ + 1,2-dioctadec-11-enoyl-sn-glycerol 3-phosphate | cytosol | 2.7.1.107 | ERR171266.contigs.RAST.CDS.2013 | -
Glycerophosphodiester Phosphodiesterase (Glycerophosphocholine) | sn-Glycero-3-phosphocholine + H2O → Choline + Glycerol 3-phosphate + H+ | cytosol | 3.1.4.2, 3.1.4.46 | ERR171266.contigs.RAST.CDS.840 or ERR171266.contigs.RAST.CDS.781 | -
anteisoheptadecanoyl-Diacylglycerol kinase | 1,2-Dianteisoheptadecanoyl-sn-glycerol + ATP → ADP + H+ + 1,2-dianteisoheptadecanoyl-sn-glycerol 3-phosphate (14-methyl-hexadecanoyl, anteiso-C17) | cytosol | 2.7.1.107 | ERR171266.contigs.RAST.CDS.2013 | -
anteisopentadecanoyl-Diacylglycerol kinase | 1,2-Dianteisopentadecanoyl-sn-glycerol + ATP → ADP + H+ + 1,2-dianteisopentadecanoyl-sn-glycerol 3-phosphate (12-methyl-tetradecanoyl, anteiso-C15) | cytosol | 2.7.1.107 | ERR171266.contigs.RAST.CDS.2013 | -
isoheptadecanoyl-Diacylglycerol kinase | 1,2-Diisoheptadecanoyl-sn-glycerol + ATP → ADP + H+ + 1,2-diisoheptadecanoyl-sn-glycerol 3-phosphate (15-methyl-hexadecanoyl, iso-C17) | cytosol | 2.7.1.107 | ERR171266.contigs.RAST.CDS.2013 | -
isohexadecanoyl-Diacylglycerol kinase | 1,2-Diisohexadecanoyl-sn-glycerol + ATP → ADP + H+ + 1,2-diisohexadecanoyl-sn-glycerol 3-phosphate (14-methyl-pentadecanoyl, iso-C16) | cytosol | 2.7.1.107 | ERR171266.contigs.RAST.CDS.2013 | -
isopentadecanoyl-Diacylglycerol kinase | 1,2-Diisopentadecanoyl-sn-glycerol + ATP → ADP + H+ + 1,2-diisopentadecanoyl-sn-glycerol 3-phosphate (13-methyl-tetradecanoyl, iso-C15) | cytosol | 2.7.1.107 | ERR171266.contigs.RAST.CDS.2013 | -
isotetradecanoyl-Diacylglycerol kinase | 1,2-Diisotetradecanoyl-sn-glycerol + ATP → ADP + H+ + 1,2-diisotetradecanoyl-sn-glycerol 3-phosphate (12-methyl-tridecanoyl, iso-C14) | cytosol | 2.7.1.107 | ERR171266.contigs.RAST.CDS.2013 | -
Lysophospholipase L1 (2-acylglycerophosphoethanolamine, n-C12:0) | 1-Acyl-sn-glycero-3-phosphoethanolamine (n-C12:0) + H2O → laurate + sn-Glycero-3-phosphoethanolamine + H+ | cytosol | 3.1.1.5 | ERR171266.contigs.RAST.CDS.1225 or ERR171266.contigs.RAST.CDS.826 | -
Glycerophosphodiester phosphodiesterase (Glycerophosphoethanolamine) | sn-Glycero-3-phosphoethanolamine + H2O → Ethanolamine + Glycerol 3-phosphate + H+ | cytosol | 3.1.4.46 | ERR171266.contigs.RAST.CDS.840 or ERR171266.contigs.RAST.CDS.781 | -
Lysophospholipase L1 (2-acylglycerophosphoethanolamine, n-C14:0) | 1-Acyl-sn-glycero-3-phosphoethanolamine (n-C14:0) + H2O → sn-Glycero-3-phosphoethanolamine + H+ + tetradecanoate (n-C14:0) | cytosol | 3.1.1.5 | ERR171266.contigs.RAST.CDS.1225 or ERR171266.contigs.RAST.CDS.826 | -
Lysophospholipase L1 (2-acylglycerophosphoethanolamine, n-C14:1) | 1-Acyl-sn-glycero-3-phosphoethanolamine (n-C14:1) + H2O → sn-Glycero-3-phosphoethanolamine + H+ + tetradecenoate (n-C14:1) | cytosol | 3.1.1.5 | ERR171266.contigs.RAST.CDS.1225 or ERR171266.contigs.RAST.CDS.826 | -
Lysophospholipase L1 (2-acylglycerophosphoethanolamine, n-C16:0) | 1-Acyl-sn-glycero-3-phosphoethanolamine (n-C16:0) + H2O → sn-Glycero-3-phosphoethanolamine + H+ + Hexadecanoate (n-C16:0) | cytosol | 3.1.1.5 | ERR171266.contigs.RAST.CDS.1225 or ERR171266.contigs.RAST.CDS.826 | -
Lysophospholipase L1 (2-acylglycerophosphoethanolamine, n-C16:1) | 1-Acyl-sn-glycero-3-phosphoethanolamine (n-C16:1) + H2O → sn-Glycero-3-phosphoethanolamine + H+ + Hexadecenoate (n-C16:1) | cytosol | 3.1.1.5 | ERR171266.contigs.RAST.CDS.1225 or ERR171266.contigs.RAST.CDS.826 | -
Lysophospholipase L1 (2-acylglycerophosphoethanolamine, n-C18:0) | 1-Acyl-sn-glycero-3-phosphoethanolamine (n-C18:0) + H2O → sn-Glycero-3-phosphoethanolamine + H+ + octadecanoate (n-C18:0) | cytosol | 3.1.1.5 | ERR171266.contigs.RAST.CDS.1225 or ERR171266.contigs.RAST.CDS.826 | -
Lysophospholipase L1 (2-acylglycerophosphoethanolamine, n-C18:1) | 1-Acyl-sn-glycero-3-phosphoethanolamine (n-C18:1) + H2O → sn-Glycero-3-phosphoethanolamine + H+ + octadecenoate (n-C18:1) | cytosol | 3.1.1.5 | ERR171266.contigs.RAST.CDS.1225 or ERR171266.contigs.RAST.CDS.826 | -
Lysophospholipase L1 (2-acylglycerophosphoglycerol, n-C12:0) | 1-Acyl-sn-glycero-3-phosphoglycerol (n-C12:0) + H2O → laurate + Glycerophosphoglycerol + H+ | cytosol | 3.1.1.5 | ERR171266.contigs.RAST.CDS.1225 or ERR171266.contigs.RAST.CDS.826 | -
Glycerophosphodiester phosphodiesterase (Glycerophosphoglycerol) | Glycerophosphoglycerol + H2O → Glycerol 3-phosphate + Glycerol + H+ | cytosol | 3.1.4.46 | ERR171266.contigs.RAST.CDS.840 or ERR171266.contigs.RAST.CDS.781 | -
Lysophospholipase L1 (2-acylglycerophosphoglycerol, n-C14:0) | 1-Acyl-sn-glycero-3-phosphoglycerol (n-C14:0) + H2O → Glycerophosphoglycerol + H+ + tetradecanoate (n-C14:0) | cytosol | 3.1.1.5 | ERR171266.contigs.RAST.CDS.1225 or ERR171266.contigs.RAST.CDS.826 | -
Lysophospholipase L1 (2-acylglycerophosphoglycerol, n-C14:1) | 1-Acyl-sn-glycero-3-phosphoglycerol (n-C14:1) + H2O → Glycerophosphoglycerol + H+ + tetradecenoate (n-C14:1) | cytosol | 3.1.1.5 | ERR171266.contigs.RAST.CDS.1225 or ERR171266.contigs.RAST.CDS.826 | -
Lysophospholipase L1 (2-acylglycerophosphoglycerol, n-C16:0) | 1-Acyl-sn-glycero-3-phosphoglycerol (n-C16:0) + H2O → Glycerophosphoglycerol + H+ + Hexadecanoate (n-C16:0) | cytosol | 3.1.1.5 | ERR171266.contigs.RAST.CDS.1225 or ERR171266.contigs.RAST.CDS.826 | -
Lysophospholipase L1 (2-acylglycerophosphoglycerol, n-C16:1) | 1-Acyl-sn-glycero-3-phosphoglycerol (n-C16:1) + H2O → Glycerophosphoglycerol + H+ + Hexadecenoate (n-C16:1) | cytosol | 3.1.1.5 | ERR171266.contigs.RAST.CDS.1225 or ERR171266.contigs.RAST.CDS.826 | -
Lysophospholipase L1 (2-acylglycerophosphoglycerol, n-C18:0) | 1-Acyl-sn-glycero-3-phosphoglycerol (n-C18:0) + H2O → Glycerophosphoglycerol + H+ + octadecanoate (n-C18:0) | cytosol | 3.1.1.5 | ERR171266.contigs.RAST.CDS.1225 or ERR171266.contigs.RAST.CDS.826 | -
Lysophospholipase L1 (2-acylglycerophosphoglycerol, n-C18:1) | 1-Acyl-sn-glycero-3-phosphoglycerol (n-C18:1) + H2O → Glycerophosphoglycerol + H+ + octadecenoate (n-C18:1) | cytosol | 3.1.1.5 | ERR171266.contigs.RAST.CDS.1225 or ERR171266.contigs.RAST.CDS.826 | -
Lysophospholipase L2 (2-acylglycerophosphotidate, n-C12:0) | 2-dodecanoyl-sn-glycerol 3-phosphate + H2O → laurate + Glycerol 3-phosphate + 2 H+ | cytosol | 3.1.1.5 | ERR171266.contigs.RAST.CDS.1225 or ERR171266.contigs.RAST.CDS.826 | -
Lysophospholipase L2 (2-acylglycerophosphotidate, n-C14:0) | 2-tetradecanoyl-sn-glycerol 3-phosphate + H2O → Glycerol 3-phosphate + 2 H+ + tetradecanoate (n-C14:0) | cytosol | 3.1.1.5 | ERR171266.contigs.RAST.CDS.1225 or ERR171266.contigs.RAST.CDS.826 | -
Lysophospholipase L2 (2-acylglycerophosphotidate, n-C14:1) | 2-tetradec-7-enoyl-sn-glycerol 3-phosphate + H2O → Glycerol 3-phosphate + 2 H+ + tetradecenoate (n-C14:1) | cytosol | 3.1.1.5 | ERR171266.contigs.RAST.CDS.1225 or ERR171266.contigs.RAST.CDS.826 | -
Lysophospholipase L2 (2-acylglycerophosphotidate, n-C16:0) | 2-hexadecanoyl-sn-glycerol 3-phosphate + H2O → Glycerol 3-phosphate + 2 H+ + Hexadecanoate (n-C16:0) | cytosol | 3.1.1.5 | ERR171266.contigs.RAST.CDS.1225 or ERR171266.contigs.RAST.CDS.826 | -
Lysophospholipase L2 (2-acylglycerophosphotidate, n-C16:1) | 2-hexadec-9-enoyl-sn-glycerol 3-phosphate + H2O → Glycerol 3-phosphate + 2 H+ + Hexadecenoate (n-C16:1) | cytosol | 3.1.1.5 | ERR171266.contigs.RAST.CDS.1225 or ERR171266.contigs.RAST.CDS.826 | -
Lysophospholipase L2 (2-acylglycerophosphotidate, n-C18:0) | 2-octadecanoyl-sn-glycerol 3-phosphate + H2O → Glycerol 3-phosphate + 2 H+ + octadecanoate (n-C18:0) | cytosol | 3.1.1.5 | ERR171266.contigs.RAST.CDS.1225 or ERR171266.contigs.RAST.CDS.826 | -
Lysophospholipase L2 (2-acylglycerophosphotidate, n-C18:1) | 2-octadec-11-enoyl-sn-glycerol 3-phosphate + H2O → Glycerol 3-phosphate + 2 H+ + octadecenoate (n-C18:1) | cytosol | 3.1.1.5 | ERR171266.contigs.RAST.CDS.1225 or ERR171266.contigs.RAST.CDS.826 | -
Lysophospholipase L2 (2-acylglycerophosphoethanolamine, n-C12:0) | 2-Acyl-sn-glycero-3-phosphoethanolamine (n-C12:0) + H2O → laurate + sn-Glycero-3-phosphoethanolamine + H+ | cytosol | 3.1.1.5 | ERR171266.contigs.RAST.CDS.1225 or ERR171266.contigs.RAST.CDS.826 | -
Lysophospholipase L2 (2-acylglycerophosphoethanolamine, n-C14:0) | 2-Acyl-sn-glycero-3-phosphoethanolamine (n-C14:0) + H2O → sn-Glycero-3-phosphoethanolamine + H+ + tetradecanoate (n-C14:0) | cytosol | 3.1.1.5 | ERR171266.contigs.RAST.CDS.1225 or ERR171266.contigs.RAST.CDS.826 | -
Lysophospholipase L2 (2-acylglycerophosphoethanolamine, n-C14:1) | 2-Acyl-sn-glycero-3-phosphoethanolamine (n-C14:1) + H2O → sn-Glycero-3-phosphoethanolamine + H+ + tetradecenoate (n-C14:1) | cytosol | 3.1.1.5 | ERR171266.contigs.RAST.CDS.1225 or ERR171266.contigs.RAST.CDS.826 | -
Lysophospholipase L2 (2-acylglycerophosphoethanolamine, n-C16:0) | 2-Acyl-sn-glycero-3-phosphoethanolamine (n-C16:0) + H2O → sn-Glycero-3-phosphoethanolamine + H+ + Hexadecanoate (n-C16:0) | cytosol | 3.1.1.5 | ERR171266.contigs.RAST.CDS.1225 or ERR171266.contigs.RAST.CDS.826 | -
Lysophospholipase L2 (2-acylglycerophosphoethanolamine, n-C16:1) | 2-Acyl-sn-glycero-3-phosphoethanolamine (n-C16:1) + H2O → sn-Glycero-3-phosphoethanolamine + H+ + Hexadecenoate (n-C16:1) | cytosol | 3.1.1.5 | ERR171266.contigs.RAST.CDS.1225 or ERR171266.contigs.RAST.CDS.826 | -
Lysophospholipase L2 (2-acylglycerophosphoethanolamine, n-C18:0) | 2-Acyl-sn-glycero-3-phosphoethanolamine (n-C18:0) + H2O → sn-Glycero-3-phosphoethanolamine + H+ + octadecanoate (n-C18:0) | cytosol | 3.1.1.5 | ERR171266.contigs.RAST.CDS.1225 or ERR171266.contigs.RAST.CDS.826 | -
Lysophospholipase L2 (2-acylglycerophosphoethanolamine, n-C18:1) | 2-Acyl-sn-glycero-3-phosphoethanolamine (n-C18:1) + H2O → sn-Glycero-3-phosphoethanolamine + H+ + octadecenoate (n-C18:1) | cytosol | 3.1.1.5 | ERR171266.contigs.RAST.CDS.1225 or ERR171266.contigs.RAST.CDS.826 | -
Lysophospholipase L2 (2-acylglycerophosphoglycerol, n-C12:0) | 2-Acyl-sn-glycero-3-phosphoglycerol (n-C12:0) + H2O → laurate + Glycerophosphoglycerol + H+ | cytosol | 3.1.1.5 | ERR171266.contigs.RAST.CDS.1225 or ERR171266.contigs.RAST.CDS.826 | -
Lysophospholipase L2 (2-acylglycerophosphoglycerol, n-C14:0) | 2-Acyl-sn-glycero-3-phosphoglycerol (n-C14:0) + H2O → Glycerophosphoglycerol + H+ + tetradecanoate (n-C14:0) | cytosol | 3.1.1.5 | ERR171266.contigs.RAST.CDS.1225 or ERR171266.contigs.RAST.CDS.826 | -
Lysophospholipase L2 (2-acylglycerophosphoglycerol, n-C14:1) | 2-Acyl-sn-glycero-3-phosphoglycerol (n-C14:1) + H2O → Glycerophosphoglycerol + H+ + tetradecenoate (n-C14:1) | cytosol | 3.1.1.5 | ERR171266.contigs.RAST.CDS.1225 or ERR171266.contigs.RAST.CDS.826 | -
Lysophospholipase L2 (2-acylglycerophosphoglycerol, n-C16:0) | 2-Acyl-sn-glycero-3-phosphoglycerol (n-C16:0) + H2O → Glycerophosphoglycerol + H+ + Hexadecanoate (n-C16:0) | cytosol | 3.1.1.5 | ERR171266.contigs.RAST.CDS.1225 or ERR171266.contigs.RAST.CDS.826 | -
Lysophospholipase L2 (2-acylglycerophosphoglycerol, n-C16:1) | 2-Acyl-sn-glycero-3-phosphoglycerol (n-C16:1) + H2O → Glycerophosphoglycerol + H+ + Hexadecenoate (n-C16:1) | cytosol | 3.1.1.5 | ERR171266.contigs.RAST.CDS.1225 or ERR171266.contigs.RAST.CDS.826 | -
Lysophospholipase L2 (2-acylglycerophosphoglycerol, n-C18:0) | 2-Acyl-sn-glycero-3-phosphoglycerol (n-C18:0) + H2O → Glycerophosphoglycerol + H+ + octadecanoate (n-C18:0) | cytosol | 3.1.1.5 | ERR171266.contigs.RAST.CDS.1225 or ERR171266.contigs.RAST.CDS.826 | -
Lysophospholipase L2 (2-acylglycerophosphoglycerol, n-C18:1) | 2-Acyl-sn-glycero-3-phosphoglycerol (n-C18:1) + H2O → Glycerophosphoglycerol + H+ + octadecenoate (n-C18:1) | cytosol | 3.1.1.5 | ERR171266.contigs.RAST.CDS.1225 or ERR171266.contigs.RAST.CDS.826 | -